ecModel_batch (SysBioChalmers/EnzymeConstrained_humanModels): Valine, leucine, and isoleucine metabolism
Organism: Homo sapiens
116 reactions and 47 genes.

- AKG [cytosol] + valine [cytosol] + 2.2474e-07 prot_P54687 [extracellular] => 3-methyl-2-oxobutyrate [cytosol] + glutamate [cytosol]. (No1), encoded by BCAT1.
- 3-methyl-2-oxobutyrate + H+ + NADH => pmet_2HIVc in the cytosol. Formation of 2-Hydroxy-Isovalerate (arm), encoded by (LDHB and LDHA) or LDHB or LDHA or UEVLD or LDHC or LDHAL6A or LDHAL6B.
- 1.0415e-06 prot_P07195 [extracellular] + 1.0415e-06 prot_P00338 [extracellular] + pmet_2HIVc [cytosol] => NAD+ [cytosol] + 2-Hydroxy-Isovalerate [cytosol]. Formation of 2-Hydroxy-Isovalerate (No1), encoded by LDHB and LDHA.
- NAD+ + 2-Hydroxy-Isovalerate => pmet_2HIVc_REV in the cytosol. Formation of 2-Hydroxy-Isovalerate (reversible) (arm), encoded by (LDHB and LDHA) or LDHB or LDHA or UEVLD or LDHC or LDHAL6A or LDHAL6B.
- 4.6296e-06 prot_P07195 [extracellular] + 4.6296e-06 prot_P00338 [extracellular] + pmet_2HIVc_REV [cytosol] => 3-methyl-2-oxobutyrate [cytosol] + H+ [cytosol] + NADH [cytosol]. Formation of 2-Hydroxy-Isovalerate (reversible) (No1), encoded by LDHB and LDHA.
- 4.6296e-06 prot_P07195 [extracellular] + pmet_2HIVc_REV [cytosol] => 3-methyl-2-oxobutyrate [cytosol] + H+ [cytosol] + NADH [cytosol]. Formation of 2-Hydroxy-Isovalerate (reversible) (No2), encoded by LDHB.
- 4.6296e-06 prot_P00338 [extracellular] + pmet_2HIVc_REV [cytosol] => 3-methyl-2-oxobutyrate [cytosol] + H+ [cytosol] + NADH [cytosol]. Formation of 2-Hydroxy-Isovalerate (reversible) (No3), encoded by LDHA.
- 4.6296e-06 prot_Q8IX04 [extracellular] + pmet_2HIVc_REV [cytosol] => 3-methyl-2-oxobutyrate [cytosol] + H+ [cytosol] + NADH [cytosol]. Formation of 2-Hydroxy-Isovalerate (reversible) (No4), encoded by UEVLD.
- 4.6296e-06 prot_P07864 [extracellular] + pmet_2HIVc_REV [cytosol] => 3-methyl-2-oxobutyrate [cytosol] + H+ [cytosol] + NADH [cytosol]. Formation of 2-Hydroxy-Isovalerate (reversible) (No5), encoded by LDHC.
- 4.6296e-06 prot_Q6ZMR3 [extracellular] + pmet_2HIVc_REV [cytosol] => 3-methyl-2-oxobutyrate [cytosol] + H+ [cytosol] + NADH [cytosol]. Formation of 2-Hydroxy-Isovalerate (reversible) (No6), encoded by LDHAL6A.
- 4.6296e-06 prot_Q9BYZ2 [extracellular] + pmet_2HIVc_REV [cytosol] => 3-methyl-2-oxobutyrate [cytosol] + H+ [cytosol] + NADH [cytosol]. Formation of 2-Hydroxy-Isovalerate (reversible) (No7), encoded by LDHAL6B.
- 1.0415e-06 prot_P07195 [extracellular] + pmet_2HIVc [cytosol] => NAD+ [cytosol] + 2-Hydroxy-Isovalerate [cytosol]. Formation of 2-Hydroxy-Isovalerate (No2), encoded by LDHB.
- 1.0415e-06 prot_P00338 [extracellular] + pmet_2HIVc [cytosol] => NAD+ [cytosol] + 2-Hydroxy-Isovalerate [cytosol]. Formation of 2-Hydroxy-Isovalerate (No3), encoded by LDHA.
- 1.0415e-06 prot_Q8IX04 [extracellular] + pmet_2HIVc [cytosol] => NAD+ [cytosol] + 2-Hydroxy-Isovalerate [cytosol]. Formation of 2-Hydroxy-Isovalerate (No4), encoded by UEVLD.
- 1.0415e-06 prot_P07864 [extracellular] + pmet_2HIVc [cytosol] => NAD+ [cytosol] + 2-Hydroxy-Isovalerate [cytosol]. Formation of 2-Hydroxy-Isovalerate (No5), encoded by LDHC.
- 1.0415e-06 prot_Q6ZMR3 [extracellular] + pmet_2HIVc [cytosol] => NAD+ [cytosol] + 2-Hydroxy-Isovalerate [cytosol]. Formation of 2-Hydroxy-Isovalerate (No6), encoded by LDHAL6A.
- 1.0415e-06 prot_Q9BYZ2 [extracellular] + pmet_2HIVc [cytosol] => NAD+ [cytosol] + 2-Hydroxy-Isovalerate [cytosol]. Formation of 2-Hydroxy-Isovalerate (No7), encoded by LDHAL6B.
- AKG [cytosol] + isoleucine [cytosol] + 2.2474e-07 prot_P54687 [extracellular] => 2-oxo-3-methylvalerate [cytosol] + glutamate [cytosol]. (No1), encoded by BCAT1.
- 2-oxo-3-methylvalerate + H+ + NADH => pmet_2H3MVc in the cytosol. Formation of 2-Hydroxy-3-Methyl-Valerate (arm), encoded by (LDHB and LDHA) or LDHB or LDHA or UEVLD or LDHC or LDHAL6A or LDHAL6B.
- 1.0415e-06 prot_P07195 [extracellular] + 1.0415e-06 prot_P00338 [extracellular] + pmet_2H3MVc [cytosol] => NAD+ [cytosol] + 2-Hydroxy-3-Methyl-Valerate [cytosol]. Formation of 2-Hydroxy-3-Methyl-Valerate (No1), encoded by LDHB and LDHA.
- NAD+ + 2-Hydroxy-3-Methyl-Valerate => pmet_2H3MVc_REV in the cytosol. Formation of 2-Hydroxy-3-Methyl-Valerate (reversible) (arm), encoded by (LDHB and LDHA) or LDHB or LDHA or UEVLD or LDHC or LDHAL6A or LDHAL6B.
- 4.6296e-06 prot_P07195 [extracellular] + 4.6296e-06 prot_P00338 [extracellular] + pmet_2H3MVc_REV [cytosol] => 2-oxo-3-methylvalerate [cytosol] + H+ [cytosol] + NADH [cytosol]. Formation of 2-Hydroxy-3-Methyl-Valerate (reversible) (No1), encoded by LDHB and LDHA.
- 4.6296e-06 prot_P07195 [extracellular] + pmet_2H3MVc_REV [cytosol] => 2-oxo-3-methylvalerate [cytosol] + H+ [cytosol] + NADH [cytosol]. Formation of 2-Hydroxy-3-Methyl-Valerate (reversible) (No2), encoded by LDHB.
- 4.6296e-06 prot_P00338 [extracellular] + pmet_2H3MVc_REV [cytosol] => 2-oxo-3-methylvalerate [cytosol] + H+ [cytosol] + NADH [cytosol]. Formation of 2-Hydroxy-3-Methyl-Valerate (reversible) (No3), encoded by LDHA.
- 4.6296e-06 prot_Q8IX04 [extracellular] + pmet_2H3MVc_REV [cytosol] => 2-oxo-3-methylvalerate [cytosol] + H+ [cytosol] + NADH [cytosol]. Formation of 2-Hydroxy-3-Methyl-Valerate (reversible) (No4), encoded by UEVLD.
- 4.6296e-06 prot_P07864 [extracellular] + pmet_2H3MVc_REV [cytosol] => 2-oxo-3-methylvalerate [cytosol] + H+ [cytosol] + NADH [cytosol]. Formation of 2-Hydroxy-3-Methyl-Valerate (reversible) (No5), encoded by LDHC.
- 4.6296e-06 prot_Q6ZMR3 [extracellular] + pmet_2H3MVc_REV [cytosol] => 2-oxo-3-methylvalerate [cytosol] + H+ [cytosol] + NADH [cytosol]. Formation of 2-Hydroxy-3-Methyl-Valerate (reversible) (No6), encoded by LDHAL6A.
- 4.6296e-06 prot_Q9BYZ2 [extracellular] + pmet_2H3MVc_REV [cytosol] => 2-oxo-3-methylvalerate [cytosol] + H+ [cytosol] + NADH [cytosol]. Formation of 2-Hydroxy-3-Methyl-Valerate (reversible) (No7), encoded by LDHAL6B.
- 1.0415e-06 prot_P07195 [extracellular] + pmet_2H3MVc [cytosol] => NAD+ [cytosol] + 2-Hydroxy-3-Methyl-Valerate [cytosol]. Formation of 2-Hydroxy-3-Methyl-Valerate (No2), encoded by LDHB.
- 1.0415e-06 prot_P00338 [extracellular] + pmet_2H3MVc [cytosol] => NAD+ [cytosol] + 2-Hydroxy-3-Methyl-Valerate [cytosol]. Formation of 2-Hydroxy-3-Methyl-Valerate (No3), encoded by LDHA.
- 1.0415e-06 prot_Q8IX04 [extracellular] + pmet_2H3MVc [cytosol] => NAD+ [cytosol] + 2-Hydroxy-3-Methyl-Valerate [cytosol]. Formation of 2-Hydroxy-3-Methyl-Valerate (No4), encoded by UEVLD.
- 1.0415e-06 prot_P07864 [extracellular] + pmet_2H3MVc [cytosol] => NAD+ [cytosol] + 2-Hydroxy-3-Methyl-Valerate [cytosol]. Formation of 2-Hydroxy-3-Methyl-Valerate (No5), encoded by LDHC.
- 1.0415e-06 prot_Q6ZMR3 [extracellular] + pmet_2H3MVc [cytosol] => NAD+ [cytosol] + 2-Hydroxy-3-Methyl-Valerate [cytosol]. Formation of 2-Hydroxy-3-Methyl-Valerate (No6), encoded by LDHAL6A.
- 1.0415e-06 prot_Q9BYZ2 [extracellular] + pmet_2H3MVc [cytosol] => NAD+ [cytosol] + 2-Hydroxy-3-Methyl-Valerate [cytosol]. Formation of 2-Hydroxy-3-Methyl-Valerate (No7), encoded by LDHAL6B.
- 2-methyl-3-oxopropanoate + H2O + NAD+ => pmet_HMR_4797 in the cytosol. (arm), encoded by ALDH3A2 or ALDH2 or ALDH1B1 or ALDH9A1 or ALDH7A1.
- 7.9365e-05 prot_P51648 [extracellular] + pmet_HMR_4797 [cytosol] => 2 H+ [cytosol] + methylmalonate [cytosol] + NADH [cytosol]. (No1), encoded by ALDH3A2.
- 7.9365e-05 prot_P05091 [extracellular] + pmet_HMR_4797 [cytosol] => 2 H+ [cytosol] + methylmalonate [cytosol] + NADH [cytosol]. (No2), encoded by ALDH2.
- 7.9365e-05 prot_P30837 [extracellular] + pmet_HMR_4797 [cytosol] => 2 H+ [cytosol] + methylmalonate [cytosol] + NADH [cytosol]. (No3), encoded by ALDH1B1.
- 7.9365e-05 prot_P49189 [extracellular] + pmet_HMR_4797 [cytosol] => 2 H+ [cytosol] + methylmalonate [cytosol] + NADH [cytosol]. (No4), encoded by ALDH9A1.
- 7.9365e-05 prot_P49419 [extracellular] + pmet_HMR_4797 [cytosol] => 2 H+ [cytosol] + methylmalonate [cytosol] + NADH [cytosol]. (No5), encoded by ALDH7A1.
- AKG [cytosol] + leucine [cytosol] + 2.2474e-07 prot_P54687 [extracellular] => 4-methyl-2-oxopentanoate [cytosol] + glutamate [cytosol]. (No1), encoded by BCAT1.
- 2-methyl-3-oxopropanoate [cytosol] + H2O [cytosol] + O2 [cytosol] + 9.2593e-06 prot_Q06278 [extracellular] => H+ [cytosol] + H2O2 [cytosol] + methylmalonate [cytosol]. (No1), encoded by AOX1.
- 2-methylacetoacetyl-CoA [mitochondria] + CoA [mitochondria] + 1.8769e-05 prot_P40939 [extracellular] + 1.8769e-05 prot_P42765 [extracellular] + 1.8769e-05 prot_P55084 [extracellular] => acetyl-CoA [mitochondria] + propanoyl-CoA [mitochondria]. (No1), encoded by HADHA and HADHB and ACAA2.
- ATP [mitochondria] + HCO3- [mitochondria] + propanoyl-CoA [mitochondria] + 0.00013889 prot_P05165 [extracellular] + 0.00013889 prot_P05166 [extracellular] => ADP [mitochondria] + H+ [mitochondria] + methylmalonyl-CoA [mitochondria] + Pi [mitochondria]. (No1), encoded by PCCB and PCCA.
- methylmalonyl-CoA [mitochondria] + 1.1574e-06 prot_Q96PE7 [extracellular] => (R)-methylmalonyl-CoA [mitochondria]. (No1), encoded by MCEE.
- (R)-methylmalonyl-CoA [mitochondria] + 7.0323e-05 prot_P22033 [extracellular] => succinyl-CoA [mitochondria]. (No1), encoded by MMUT.
- H+ [mitochondria] + methylmalonyl-CoA [mitochondria] + 2.0576e-06 prot_O95822 [extracellular] => CO2 [mitochondria] + propanoyl-CoA [mitochondria]. (No1), encoded by MLYCD.
- propanoyl-CoA [mitochondria] + ubiquinone [mitochondria] + 1.4468e-05 prot_P11310 [extracellular] => acrylyl-CoA [mitochondria] + ubiquinol [mitochondria]. (No1), encoded by ACADM.
- AMP + H+ + propanoyl-CoA => pmet_HMR_3796 in the mitochondria. (arm), encoded by ACSS3 or ACSS2 or ACSS1.
- 2.9551e-08 prot_Q9H6R3 [extracellular] + pmet_HMR_3796 [mitochondria] => CoA [mitochondria] + propinol adenylate [mitochondria]. (No1), encoded by ACSS3.
- CoA + propinol adenylate => pmet_HMR_3796_REV in the mitochondria. (reversible) (arm), encoded by ACSS3 or ACSS2 or ACSS1.
- 1.917e-06 prot_Q9H6R3 [extracellular] + pmet_HMR_3796_REV [mitochondria] => AMP [mitochondria] + H+ [mitochondria] + propanoyl-CoA [mitochondria]. (reversible) (No1), encoded by ACSS3.
- 1.917e-06 prot_Q9NR19 [extracellular] + pmet_HMR_3796_REV [mitochondria] => AMP [mitochondria] + H+ [mitochondria] + propanoyl-CoA [mitochondria]. (reversible) (No2), encoded by ACSS2.
- 1.917e-06 prot_Q9NUB1 [extracellular] + pmet_HMR_3796_REV [mitochondria] => AMP [mitochondria] + H+ [mitochondria] + propanoyl-CoA [mitochondria]. (reversible) (No3), encoded by ACSS1.
- 2.9551e-08 prot_Q9NR19 [extracellular] + pmet_HMR_3796 [mitochondria] => CoA [mitochondria] + propinol adenylate [mitochondria]. (No2), encoded by ACSS2.
- 2.9551e-08 prot_Q9NUB1 [extracellular] + pmet_HMR_3796 [mitochondria] => CoA [mitochondria] + propinol adenylate [mitochondria]. (No3), encoded by ACSS1.
- AKG [mitochondria] + valine [mitochondria] + 2.2474e-07 prot_O15382 [extracellular] => 3-methyl-2-oxobutyrate [mitochondria] + glutamate [mitochondria]. (No1), encoded by BCAT2.
- 3-methyl-2-oxobutyrate [mitochondria] + CoA [mitochondria] + NAD+ [mitochondria] + 2.9551e-05 prot_P12694 [extracellular] + 2.9551e-05 prot_P21953 [extracellular] + 2.9551e-05 prot_Q6ZNR0 [extracellular] => CO2 [mitochondria] + isobutyryl-CoA [mitochondria] + NADH [mitochondria]. (No1), encoded by BCKDHB and TMEM91 and BCKDHA.
- isobutyryl-CoA + ubiquinone => pmet_HMR_3751 in the mitochondria. (arm), encoded by ACADS or ACADSB.
- 6.825e-06 prot_P16219 [extracellular] + pmet_HMR_3751 [mitochondria] => methacrylyl-CoA [mitochondria] + ubiquinol [mitochondria]. (No1), encoded by ACADS.
- H2O [mitochondria] + methacrylyl-CoA [mitochondria] + 4.9017e-08 prot_P30084 [extracellular] + 4.9017e-08 prot_P40939 [extracellular] + 4.9017e-08 prot_Q08426 [extracellular] => 3-hydroxyisobutyryl-CoA [mitochondria]. (No1), encoded by HADHA and EHHADH and ECHS1.
- 3-hydroxyisobutyryl-CoA [mitochondria] + H2O [mitochondria] + 3.1211e-06 prot_Q6NVY1 [extracellular] => 3-hydroxyisobutyrate [mitochondria] + CoA [mitochondria] + H+ [mitochondria]. (No1), encoded by HIBCH.
- 3-hydroxyisobutyrate + NAD+ => pmet_HMR_3757 in the mitochondria. (arm), encoded by HSD17B10 or HIBADH or HADH.
- 1.5288e-07 prot_Q99714 [extracellular] + pmet_HMR_3757 [mitochondria] => 2-methyl-3-oxopropanoate [mitochondria] + H+ [mitochondria] + NADH [mitochondria]. (No1), encoded by HSD17B10.
- 2-methyl-3-oxopropanoate [mitochondria] + CoA [mitochondria] + NAD+ [mitochondria] + 2.2046e-05 prot_Q02252 [extracellular] => (R)-methylmalonyl-CoA [mitochondria] + H+ [mitochondria] + NADH [mitochondria]. (No1), encoded by ALDH6A1.
- 2-methyl-3-oxopropanoate [mitochondria] + CoA [mitochondria] + NAD+ [mitochondria] + 2.2046e-05 prot_Q02252 [extracellular] => CO2 [mitochondria] + NADH [mitochondria] + propanoyl-CoA [mitochondria]. (No1), encoded by ALDH6A1.
- 2-methyl-3-oxopropanoate [mitochondria] + glutamate [mitochondria] + 9.5238e-06 prot_P80404 [extracellular] => AKG [mitochondria] + L-3-amino-isobutanoate [mitochondria]. (No1), encoded by ABAT.
- AKG [mitochondria] + isoleucine [mitochondria] + 2.2474e-07 prot_O15382 [extracellular] => 2-oxo-3-methylvalerate [mitochondria] + glutamate [mitochondria]. (No1), encoded by BCAT2.
- 2-oxo-3-methylvalerate [mitochondria] + H+ [mitochondria] + lipoamide [mitochondria] + 2.9551e-05 prot_P12694 [extracellular] + 2.9551e-05 prot_P21953 [extracellular] + 2.9551e-05 prot_Q6ZNR0 [extracellular] => CO2 [mitochondria] + S-(2-methylbutanoyl)-dihydrolipoamide [mitochondria]. (No1), encoded by BCKDHB and TMEM91 and BCKDHA.
- CoA [mitochondria] + S-(2-methylbutanoyl)-dihydrolipoamide [mitochondria] + 6.2749e-06 prot_P11182 [extracellular] => 2-methylbutyryl-CoA [mitochondria] + dihydrolipoamide [mitochondria]. (No1), encoded by DBT.
- 2-methylbutyryl-CoA + ubiquinone => pmet_HMR_3783 in the mitochondria. (arm), encoded by ACADS or ACADSB.
- 6.825e-06 prot_P16219 [extracellular] + pmet_HMR_3783 [mitochondria] => tiglyl-CoA [mitochondria] + ubiquinol [mitochondria]. (No1), encoded by ACADS.
- H2O [mitochondria] + tiglyl-CoA [mitochondria] + 4.9017e-08 prot_P30084 [extracellular] + 4.9017e-08 prot_P40939 [extracellular] + 4.9017e-08 prot_Q08426 [extracellular] => (S)-3-hydroxy-2-methylbutyryl-CoA [mitochondria]. (No1), encoded by HADHA and EHHADH and ECHS1.
- (S)-3-hydroxy-2-methylbutyryl-CoA + NAD+ => pmet_HMR_3823 in the mitochondria. (arm), encoded by HSD17B10 or HADH.
- 1.5288e-07 prot_Q99714 [extracellular] + pmet_HMR_3823 [mitochondria] => 2-methylacetoacetyl-CoA [mitochondria] + H+ [mitochondria] + NADH [mitochondria]. (No1), encoded by HSD17B10.
- 2-methylacetoacetyl-CoA + H+ + NADH => pmet_HMR_3823_REV in the mitochondria. (reversible) (arm), encoded by HSD17B10 or HADH.
- 5.4466e-07 prot_Q99714 [extracellular] + pmet_HMR_3823_REV [mitochondria] => (S)-3-hydroxy-2-methylbutyryl-CoA [mitochondria] + NAD+ [mitochondria]. (reversible) (No1), encoded by HSD17B10.
- 5.4466e-07 prot_Q16836 [extracellular] + pmet_HMR_3823_REV [mitochondria] => (S)-3-hydroxy-2-methylbutyryl-CoA [mitochondria] + NAD+ [mitochondria]. (reversible) (No2), encoded by HADH.
- 1.5288e-07 prot_Q16836 [extracellular] + pmet_HMR_3823 [mitochondria] => 2-methylacetoacetyl-CoA [mitochondria] + H+ [mitochondria] + NADH [mitochondria]. (No2), encoded by HADH.
- tiglyl-CoA + ubiquinol => pmet_HMR_3783_REV in the mitochondria. (reversible) (arm), encoded by ACADS or ACADSB.
- 6.825e-06 prot_P16219 [extracellular] + pmet_HMR_3783_REV [mitochondria] => 2-methylbutyryl-CoA [mitochondria] + ubiquinone [mitochondria]. (reversible) (No1), encoded by ACADS.
- 6.825e-06 prot_P45954 [extracellular] + pmet_HMR_3783_REV [mitochondria] => 2-methylbutyryl-CoA [mitochondria] + ubiquinone [mitochondria]. (reversible) (No2), encoded by ACADSB.
- 6.825e-06 prot_P45954 [extracellular] + pmet_HMR_3783 [mitochondria] => tiglyl-CoA [mitochondria] + ubiquinol [mitochondria]. (No2), encoded by ACADSB.
- dihydrolipoamide [mitochondria] + isobutyryl-CoA [mitochondria] + 6.2749e-06 prot_P11182 [extracellular] => CoA [mitochondria] + S-(2-methylpropanoyl)-dihydrolipoamide [mitochondria]. (reversible) (No1), encoded by DBT.
- CoA [mitochondria] + S-(2-methylpropanoyl)-dihydrolipoamide [mitochondria] + 6.2749e-06 prot_P11182 [extracellular] => dihydrolipoamide [mitochondria] + isobutyryl-CoA [mitochondria]. (No1), encoded by DBT.
- 2-oxo-3-methylvalerate [mitochondria] + CoA [mitochondria] + NAD+ [mitochondria] + 2.9551e-05 prot_P12694 [extracellular] + 2.9551e-05 prot_P21953 [extracellular] + 2.9551e-05 prot_Q6ZNR0 [extracellular] => 2-methylbutyryl-CoA [mitochondria] + CO2 [mitochondria] + NADH [mitochondria]. (No1), encoded by BCKDHB and TMEM91 and BCKDHA.
- 2-methyl-3-oxopropanoate + glutamate => pmet_HMR_3792 in the mitochondria. (arm), encoded by AGXT2 or ABAT.
- 6.1728e-06 prot_Q9BYV1 [extracellular] + pmet_HMR_3792 [mitochondria] => AKG [mitochondria] + D-3-amino-isobutanoate [mitochondria]. (No1), encoded by AGXT2.
- AKG [mitochondria] + leucine [mitochondria] + 2.2474e-07 prot_O15382 [extracellular] => 4-methyl-2-oxopentanoate [mitochondria] + glutamate [mitochondria]. (No1), encoded by BCAT2.
- 4-methyl-2-oxopentanoate [mitochondria] + H+ [mitochondria] + lipoamide [mitochondria] + 2.9551e-05 prot_P12694 [extracellular] + 2.9551e-05 prot_P21953 [extracellular] + 2.9551e-05 prot_Q6ZNR0 [extracellular] => CO2 [mitochondria] + S-(3-methylbutanoyl)-dihydrolipoamide [mitochondria]. (No1), encoded by BCKDHB and TMEM91 and BCKDHA.
- CoA [mitochondria] + S-(3-methylbutanoyl)-dihydrolipoamide [mitochondria] + 6.2749e-06 prot_P11182 [extracellular] => dihydrolipoamide [mitochondria] + isovaleryl-CoA [mitochondria]. (No1), encoded by DBT.
- isovaleryl-CoA [mitochondria] + ubiquinone [mitochondria] + 2.7778e-05 prot_P26440 [extracellular] => 3-methylcrotonyl-CoA [mitochondria] + ubiquinol [mitochondria]. (reversible) (No1), encoded by IVD.
- 3-methylcrotonyl-CoA [mitochondria] + ubiquinol [mitochondria] + 2.7778e-05 prot_P26440 [extracellular] => isovaleryl-CoA [mitochondria] + ubiquinone [mitochondria]. (No1), encoded by IVD.
- 3-methylcrotonyl-CoA + ATP + HCO3- => pmet_HMR_3773 in the mitochondria. (arm), encoded by (MCCC2 or ENSG00000275300 or ENSG00000281742) and MCCC1.
- pmet_HMR_3773 [mitochondria] + 6.9444e-05 prot_Q9HCC0 [extracellular] => 3-methylglutaconyl-CoA [mitochondria] + ADP [mitochondria] + H+ [mitochondria] + Pi [mitochondria]. (No1), encoded by MCCC2.
- 3-methylglutaconyl-CoA [mitochondria] + H2O [mitochondria] + 2.0129e-06 prot_Q13825 [extracellular] => HMG-CoA [mitochondria]. (No1), encoded by AUH.
- HMG-CoA [mitochondria] + 4.085e-05 prot_Q13825 [extracellular] => 3-methylglutaconyl-CoA [mitochondria] + H2O [mitochondria]. (reversible) (No1), encoded by AUH.
- pmet_HMR_3773 [mitochondria] + 6.9444e-05 prot_Q96RQ3 [extracellular] => 3-methylglutaconyl-CoA [mitochondria] + ADP [mitochondria] + H+ [mitochondria] + Pi [mitochondria]. (No2), encoded by MCCC1.
- 4-methyl-2-oxopentanoate [mitochondria] + CoA [mitochondria] + NAD+ [mitochondria] + 2.9551e-05 prot_P12694 [extracellular] + 2.9551e-05 prot_P21953 [extracellular] + 2.9551e-05 prot_Q6ZNR0 [extracellular] => CO2 [mitochondria] + isovaleryl-CoA [mitochondria] + NADH [mitochondria]. (No1), encoded by BCKDHB and TMEM91 and BCKDHA.
- AKG [mitochondria] + L-3-amino-isobutanoate [mitochondria] + 9.5238e-06 prot_P80404 [extracellular] => 2-methyl-3-oxopropanoate [mitochondria] + glutamate [mitochondria]. (reversible) (No1), encoded by ABAT.
- 2-methyl-3-oxopropanoate + H2O + NAD+ => pmet_HMR_3759 in the mitochondria. (arm), encoded by ALDH3A2 or ALDH2 or ALDH1B1 or AOX1 or ALDH9A1 or ALDH7A1.
- 7.9365e-05 prot_P51648 [extracellular] + pmet_HMR_3759 [mitochondria] => 2 H+ [mitochondria] + methylmalonate [mitochondria] + NADH [mitochondria]. (No1), encoded by ALDH3A2.
- CoA [mitochondria] + H+ [mitochondria] + methylmalonate [mitochondria] + 2.2046e-05 prot_Q02252 [extracellular] => (R)-methylmalonyl-CoA [mitochondria] + H2O [mitochondria]. (No1), encoded by ALDH6A1.
- 7.9365e-05 prot_P05091 [extracellular] + pmet_HMR_3759 [mitochondria] => 2 H+ [mitochondria] + methylmalonate [mitochondria] + NADH [mitochondria]. (No2), encoded by ALDH2.
- 7.9365e-05 prot_P30837 [extracellular] + pmet_HMR_3759 [mitochondria] => 2 H+ [mitochondria] + methylmalonate [mitochondria] + NADH [mitochondria]. (No3), encoded by ALDH1B1.
- 9.2593e-06 prot_Q06278 [extracellular] + pmet_HMR_3759 [mitochondria] => 2 H+ [mitochondria] + methylmalonate [mitochondria] + NADH [mitochondria]. (No4), encoded by AOX1.
- 7.9365e-05 prot_P49189 [extracellular] + pmet_HMR_3759 [mitochondria] => 2 H+ [mitochondria] + methylmalonate [mitochondria] + NADH [mitochondria]. (No5), encoded by ALDH9A1.
- 7.9365e-05 prot_P49419 [extracellular] + pmet_HMR_3759 [mitochondria] => 2 H+ [mitochondria] + methylmalonate [mitochondria] + NADH [mitochondria]. (No6), encoded by ALDH7A1.
- AKG + D-3-amino-isobutanoate => pmet_HMR_3792_REV in the mitochondria. (reversible) (arm), encoded by AGXT2 or ABAT.
- 6.1728e-06 prot_Q9BYV1 [extracellular] + pmet_HMR_3792_REV [mitochondria] => 2-methyl-3-oxopropanoate [mitochondria] + glutamate [mitochondria]. (reversible) (No1), encoded by AGXT2.
- 9.5238e-06 prot_P80404 [extracellular] + pmet_HMR_3792_REV [mitochondria] => 2-methyl-3-oxopropanoate [mitochondria] + glutamate [mitochondria]. (reversible) (No2), encoded by ABAT.
- 9.5238e-06 prot_P80404 [extracellular] + pmet_HMR_3792 [mitochondria] => AKG [mitochondria] + D-3-amino-isobutanoate [mitochondria]. (No2), encoded by ABAT.
- pmet_HMR_3757 [mitochondria] + 1.8396e-05 prot_P31937 [extracellular] => 2-methyl-3-oxopropanoate [mitochondria] + H+ [mitochondria] + NADH [mitochondria]. (No2), encoded by HIBADH.
- 1.5288e-07 prot_Q16836 [extracellular] + pmet_HMR_3757 [mitochondria] => 2-methyl-3-oxopropanoate [mitochondria] + H+ [mitochondria] + NADH [mitochondria]. (No3), encoded by HADH.
- 6.825e-06 prot_P45954 [extracellular] + pmet_HMR_3751 [mitochondria] => methacrylyl-CoA [mitochondria] + ubiquinol [mitochondria]. (No2), encoded by ACADSB.
- 3-methyl-2-oxobutyrate [mitochondria] + H+ [mitochondria] + lipoamide [mitochondria] + 2.9551e-05 prot_P12694 [extracellular] + 2.9551e-05 prot_P21953 [extracellular] + 2.9551e-05 prot_Q6ZNR0 [extracellular] => CO2 [mitochondria] + S-(2-methylpropanoyl)-dihydrolipoamide [mitochondria]. (No1), encoded by BCKDHB and TMEM91 and BCKDHA.

Genes: HADHA, HADHB, ACAA2, PCCB, PCCA, ACADM, MCEE, MMUT, BCAT1, BCAT2, HSD17B10, HIBADH, HADH, ALDH6A1, ALDH3A2, ALDH2, ALDH1B1, ALDH9A1, ALDH7A1, DBT, BCKDHB, TMEM91, BCKDHA, ABAT, MLYCD, ACADS, ACADSB, EHHADH, ECHS1, HIBCH, AOX1, IVD, MCCC2, ENSG00000275300, ENSG00000281742, MCCC1, AUH, AGXT2, ACSS3, ACSS2, ACSS1, LDHB, LDHA, UEVLD, LDHC, LDHAL6A, LDHAL6B